No description (dengxiao01/model_contorl): Biosynthesis of steroids
Organism: Corynebacterium glutamicum ATCC 13032
3 reactions and 3 genes.
The model file names no subsystems; reactions are grouped by the subsystem or pathway that their identifiers have in BiGG, VMH, KEGG or MetaCyc, so a group may be only a fragment of its pathway.

reaction | equation | compartment | EC | gene rule | PMID
mnxr100796 | dimethylallyl diphosphate <=> isopentenyl diphosphate | generic compartment 1 | 5.3.3.2 | idi;Cgl2305;cg2531 | -
mnxr153215 | CTP + H(+) + 2-C-methyl-D-erythritol 4-phosphate <=> diphosphate + 4-CDP-2-C-methyl-D-erythritol | generic compartment 1 | 2.7.7.60 | ispD;Cgl2660;cg2945 | -
mnxr188381 | CMP + 2-C-methyl-D-erythritol 2,4-cyclic diphosphate <=> 4-CDP-2-C-methyl-D-erythritol 2-phosphate | generic compartment 1 | 4.6.1.12 | ispF;Cgl2659;cg2944 | -

Genes: idi;Cgl2305;cg2531, ispD;Cgl2660;cg2945, ispF;Cgl2659;cg2944